Tyrosine metabolism in Homo sapiens
Subsystem of blankName (saracardoso/Metabolic_Models), a genome-scale metabolic model of Homo sapiens. It holds 53 reactions and 40 genes.

1. MAR04681, EC 4.1.1.28
   H+ + phenylalanine => CO2 + phenethylamine  (cytosol)
   Genes: DDC

2. MAR04682, EC 1.4.3.4, 1.4.3.21
   H2O + O2 + phenethylamine => H+ + H2O2 + NH3 + phenylacetaldehyde  (cytosol)
   Genes: AOC1 or MAOB or AOC3 or AOC2 or MAOA

3. MAR04683, EC 1.2.1.5, 1.2.1.39
   H2O + NAD+ + phenylacetaldehyde => 2 H+ + NADH + phenylacetate  (cytosol)
   Genes: ALDH3B1 or ALDH3A1 or ALDH3B2 or ALDH1A3
   Evidence: PMID 15230339

4. MAR04686, EC 1.2.1.5
   2 H+ + NADPH + phenylacetate => H2O + NADP+ + phenylacetaldehyde  (cytosol)
   Genes: ALDH3B1 or ALDH3A1 or ALDH3B2 or ALDH1A3
   Evidence: PMID 17379813, 18621017 Closed in the default model.

5. Formation of Tyraminium
   H+ + NADPH + O2 + phenethylamine => H2O + NADP+ + tyramine  (cytosol)
   Evidence: PMID 23683503

6. MAR08535, EC 2.8.2.1
   PAPS + tyramine => H+ + PAP + tyramine-O-sulfate  (cytosol)
   Genes: SULT1A1 or SULT1A2 or SULT1A4 or SULT1A3 Closed in the default model.

7. Formation of Dopamine
   H+ + NADPH + O2 + tyramine => dopamine + H2O + NADP+  (cytosol)
   Evidence: PMID 23683503 Closed in the default model.

8. MAR07689, EC 2.8.2.1
   dopamine + PAPS => dopamine-3-O-sulfate + H+ + PAP  (cytosol)
   Genes: SULT1A1 or SULT1A2 or SULT1A4 or SULT1A3

9. Dopamine 4-O-Sulfotransferase, EC 2.8.2.1
   dopamine + PAPS => H+ + PAP + Dopamine 4-O-Sulphate  (cytosol)
   Genes: SULT1A1 or SULT1A3
   Evidence: PMID 23683503

10. Dopamine 4-O-Glucuronidation, EC 2.4.1.17
   dopamine + UDP-glucuronate => H+ + UDP + Dopamine-4-O-Glucuronide  (cytosol)
   Genes: (CHPF and CHSY1) or CSGALNACT1 or CSGALNACT2 or CHSY3
   Evidence: PMID 19116261

11. Dopamine 3-O-Glucuronidation, EC 2.4.1.17
   dopamine + UDP-glucuronate => H+ + UDP + Dopamine-3-O-Glucuronide  (cytosol)
   Genes: (CHPF and CHSY1) or CSGALNACT1 or CSGALNACT2 or CHSY3
   Evidence: PMID 23683503

12. Tyrosinase: Dopamine Oxidation, EC 1.14.18.1
   2 dopamine + O2 => 2 dopamine-O-quinone + 2 H2O  (cytosol)
   Genes: TYR
   Evidence: PMID 10563835

13. Dopamine-O-Quinone Cysteine Addition
   cysteine + dopamine-O-quinone => 5-S-Cysteinyldopamine  (cytosol)
   Evidence: PMID 9952424 Closed in the default model.

14. MAR04702, EC 4.1.1.-
   homogentisate + NADPH + O2 => CO2 + gentisate aldehyde + H2O + NADP+  (cytosol)

15. MAR04703, EC 1.2.1.29
   gentisate aldehyde + H2O + NAD+ => 2,5-dihydroxybenzoate + 2 H+ + NADH  (cytosol)
   Genes: AOX1
   Evidence: PMID 11569919, 16143537 Closed in the default model.

16. MAR04704, EC 1.2.3.1
   gentisate aldehyde + H2O + O2 => 2,5-dihydroxybenzoate + H+ + H2O2  (cytosol)
   Genes: AOX1
   Evidence: PMID 11569919, 16143537

17. MAR07701, EC 1.11.1.-, 1.6.3.1
   H+ + NADPH + O2 => H2O2 + NADP+  (cytosol)
   Genes: DUOX1 or DUOX2 Closed in the default model.

18. MAR08094
   noradrenaline + PAPS => H+ + norepinephrine sulfate + PAP  (cytosol)
   Genes: SULT1A3

19. MAR08529, EC 1.4.3.6, 1.4.3.21, 1.4.3.22
   H2O + methylamine + O2 => formaldehyde + H+ + H2O2 + NH3  (cytosol)
   Genes: AOC1 or AOC3 or AOC2 Closed in the default model.

20. MAR03935, EC 4.4.1.22
   formaldehyde + GSH <=> hydroxymethylglutathione  (cytosol)
   Genes: HMGCL

21. MAR08530, EC 1.1.1.1
   formaldehyde + GSH + NAD+ => formylglutathione + H+ + NADH  (cytosol)
   Genes: ADHFE1 or ADH6 or ADH1A or ADH7 or ADH1B or ADH5 or ADH4 or ADH1C Closed in the default model.

22. MAR08534, EC 2.8.2.1
   PAPS + triiodothyronine => 3,5,3-triiodothyronine-4-sulfate + H+ + PAP  (cytosol)
   Genes: SULT1A1 or SULT1A2 or SULT1A4 or SULT1A3 Closed in the default model.

23. MAR08537, EC 1.14.16.2
   O2 + tetrahydrobiopterin + tyrosine => 4alpha-hydroxytetrahydrobiopterin + L-dopa  (cytosol)
   Genes: TH Closed in the default model.

24. MAR08542, EC 1.14.18.1
   2 L-dopa + O2 => 2 H2O + 2 L-dopaquinone  (cytosol)
   Genes: TYR

25. MAR08541, EC 1.14.18.1
   O2 + 2 tyrosine => 2 L-dopa  (cytosol)
   Genes: TYR Closed in the default model.

26. Methylamine Oxidase, EC 1.4.3.6
   H2O + methylamine + O2 => formaldehyde + H2O2 + NH4+  (cytosol)
   Genes: AOC1 or AOC3 or AOC2
   Evidence: PMID 11136547, 14715500, 9131641 Closed in the default model.

27. Acetylation of Tyrosine, EC 2.3.1.1
   acetyl-CoA + tyrosine => CoA + H+ + N-Acetyl-Tyrosine  (mitochondria)
   Evidence: PMID 7705801, 2507878, 11005799 Closed in the default model.

28. Alternative Route for Formation of Succinylacetone, from Fumarylacetoacetate
   fumarylacetoacetate + H+ + NADH => NAD+ + Succinyl-Acetoacetate  (cytosol)
   Evidence: PMID 270706, 8790725, 12052898, 16448836, 7246125, 8776026

29. Alternative Route for Formation of Succinylacetone, from Succinyl-Acetoacetate
   H+ + Succinyl-Acetoacetate => CO2 + Succinylacetone  (cytosol)
   Evidence: PMID 270706, 8790725, 12052898, 16448836, 7246125, 8776026

30. Alternative Route for Formation of Succinylacetone, from Maleylacetoacetate
   4-maleylacetoacetate + H+ + NADH => NAD+ + Succinyl-Acetoacetate  (cytosol)
   Evidence: PMID 270706, 8790725, 12052898, 16448836, 7246125, 8776026 Closed in the default model.

31. Formation of Vanilpyruvic Acid from Vanilalanine, EC 2.6.1.2
   3-O-methyldopa + AKG => glutamate + Vanilpyruvic Acid  (cytosol)
   Genes: GPT2 or GPT Closed in the default model.

32. Formation of Vanil-Lactate
   H+ + NADH + Vanilpyruvic Acid => NAD+ + Vanil-Lactate  (cytosol) Closed in the default model.

33. Acetylation of 3-Methoxy-Tyrosine
   acetyl-CoA + 3-O-methyldopa => CoA + H+ + N-Acetylvanilalanine  (mitochondria) Closed in the default model.

34. 3, 4-Dihydroxyphenylethanol:NADP+ Reductase, EC 1.1.1.2
   3,4-dihydroxyphenylacetaldehyde + H+ + NADPH => NADP+ + 3,4-Dihydroxyphenylethanol  (cytosol)
   Genes: AKR1A1
   Evidence: PMID 10797558

35. Gamma-Glutamyltransferase, EC 2.3.2.2
   H2O + 5-S-glutathionyl-L-dopa => glutamate + 5-S-Cysteinylglycine Dopa  (extracellular)
   Genes: GGT5
   Evidence: PMID 9195564 Closed in the default model.

36. Cysteinylglycine Dipeptidase
   H2O + 5-S-Cysteinylglycine Dopa => glycine + 5-S-cysteinyldopa  (extracellular)
   Evidence: PMID 9195564 Closed in the default model.

37. MAR04685, EC 1.2.1.5, 1.2.1.39
   H2O + NAD+ + phenylacetaldehyde => 2 H+ + NADH + phenylacetate  (mitochondria)
   Genes: ALDH3B1 or ALDH3A1 or ALDH3B2 or ALDH1A3
   Evidence: PMID 15230339 Closed in the default model.

38. MAR04687, EC 1.2.1.5
   2 H+ + NADPH + phenylacetate => H2O + NADP+ + phenylacetaldehyde  (mitochondria)
   Genes: ALDH3B1 or ALDH3A1 or ALDH3B2 or ALDH1A3
   Evidence: PMID 17379813, 18621017 Closed in the default model.

39. MAR06988, EC 1.11.1.8
   2 H+ + H2O2 + 2 iodide => 2 H2O + iodine  (cytosol)
   Genes: TPO

40. MAR08543, EC 1.11.1.8
   3-iodo-L-tyrosine + iodine => 3,5-diiodo-L-tyrosine + H+ + iodide  (cytosol)
   Genes: TPO

41. MAR08544, EC 1.11.1.8
   iodine + tyrosine => 3-iodo-L-tyrosine + H+ + iodide  (cytosol)
   Genes: TPO

42. MAR08533, EC 1.14.18.1
   2 2-carboxy-2,3-dihydro-5,6-dihydroxyindole + O2 => 2 H2O + 2 L-dopachrome  (cytosol)
   Genes: TYR Closed in the default model.

43. MAR09733
   H+ + L-dopachrome => CO2 + 5,6-dihydroxyindole  (cytosol) Closed in the default model.

44. MAR09734, EC 1.14.18.1
   O2 + 2 5,6-dihydroxyindole => 2 H2O + 2 indole-5,6-quinone  (cytosol)
   Genes: TYR Closed in the default model.

45. MAR08540
   5,6-dihydroxyindole-2-carboxylate + O2 + indole-5,6-quinone => H2O + eumelanin  (cytosol) Closed in the default model.

46. RE3198C
   H+ + L-dopachrome + NADH => 2-carboxy-2,3-dihydro-5,6-dihydroxyindole + NAD+  (cytosol)
   Evidence: PMID 11744399 Closed in the default model.

47. L-Dopachrome Decarboxylation
   H+ + L-dopachrome => CO2 + dopaminochrome  (cytosol)
   Evidence: PMID 23683503 Closed in the default model.

48. Tyrosinase: 5, 6-Dihydroxyindole Oxygen Oxidoreductase, EC 1.14.18.1
   2 dopaminochrome + O2 => 2 H2O + 2 indole-5,6-quinone  (cytosol)
   Genes: TYR
   Evidence: PMID 24548101 Closed in the default model.

49. Leukoaminochrome Autoxidation
   leukoaminochrome + O2 => H2O2 + 2,3-Dihydro-1H-Indole-5,6-Dione  (cytosol)
   Evidence: PMID 22966478

50. Dt-Diaphorase: NADP Quinone Oxireductase
   H+ + NADPH + 2,3-Dihydro-1H-Indole-5,6-Dione => leukoaminochrome + NADP+  (cytosol)
   Genes: NQO1
   Evidence: PMID 22966478 Closed in the default model.

51. Dt-Diaphorase: NAD Quinone Oxireductase
   H+ + NADH + 2,3-Dihydro-1H-Indole-5,6-Dione => leukoaminochrome + NAD+  (cytosol)
   Genes: NQO1
   Evidence: PMID 22966478 Closed in the default model.

52. 2, 3-Dihydro-1H-Indole-5, 6-Dione Tautomerization
   2,3-Dihydro-1H-Indole-5,6-Dione => dopaminochrome  (cytosol) Closed in the default model.

53. 2, 3-Dihydro-1H-Indole-5, 6-Dione Glutathione Conjugation, EC 2.5.1.18
   GSH + 2,3-Dihydro-1H-Indole-5,6-Dione <=> 4-S-Glutathionyl-5,6-Dihydroxyindoline  (cytosol)
   Genes: GSTM2
   Evidence: PMID 24548101

Genes: HMGCL, DDC, AOC1, MAOB, AOC3, AOC2, MAOA, ALDH3B1, ALDH3A1, ALDH3B2, ALDH1A3, AOX1, TPO, SULT1A1, SULT1A2, SULT1A4, SULT1A3, DUOX1, DUOX2, ADHFE1, ADH6, ADH1A, ADH7, ADH1B, ADH5, ADH4, ADH1C, TYR, TH, GPT2, GPT, CHPF, CHSY1, CSGALNACT1, CSGALNACT2, CHSY3, AKR1A1, GGT5, NQO1, GSTM2